EMBL GEMs Culturomica massiliensis Marseille P2698: Alternate Carbon Metabolism
Organism: Culturomica massiliensis Marseille P2698
68 reactions and 60 genes.
The model file names no subsystems; reactions are grouped by the subsystem or pathway that their identifiers have in BiGG, VMH, KEGG or MetaCyc, so a group may be only a fragment of its pathway.

1. Arabinose-5-phosphate isomerase, EC 5.3.1.13
   D-Ribulose 5-phosphate <=> D-Arabinose 5-phosphate  (cytosol)
   Genes: WP_068688559.1

2. Alpha-amylase
   1,4-alpha-D-glucan => Maltohexaose  (cytosol)
   Genes: WP_021989212.1

3. Maltodextrin glucosidase (maltohexaose), EC 3.2.1.20
   H2O + Maltohexaose => D-Glucose + Maltopentaose  (cytosol)
   Genes: WP_068690968.1 or WP_082989275.1

4. Maltodextrin glucosidase (maltopentaose), EC 3.2.1.74
   H2O + Maltopentaose => D-Glucose + Maltotetraose  (cytosol)
   Genes: WP_068690968.1 or WP_082989275.1

5. Maltodextrin glucosidase (maltotetraose)
   H2O + Maltotetraose => D-Glucose + Maltotriose  (cytosol)
   Genes: WP_068690968.1 or WP_068691363.1 or WP_082989275.1

6. Maltodextrin glucosidase (maltotriose), EC 3.2.1.20
   H2O + Maltotriose => D-Glucose + Maltose  (cytosol)
   Genes: WP_068690968.1 or WP_068691363.1 or WP_082989275.1

7. Maltose trehalose isomerase, EC 5.4.99.16
   Trehalose <=> Maltose  (cytosol)
   Genes: WP_021988006.1

8. Acetyl-CoA:acetoacetyl-CoA transferase, EC 2.8.3.8
   Acetoacetate + Acetyl-CoA => Acetoacetyl-CoA + Acetate  (cytosol)
   Genes: WP_021987073.1 and WP_021987082.1

9. N-acetylmuramate 6-phosphate hydrolase, EC 4.2.1.126
   N-acetylmuramate 6-phosphate + H2O => N-Acetyl-D-glucosamine 6-phosphate + D-Lactate  (cytosol)

10. N-acetylmannosamine 6-phosphate epimerase, EC 5.1.3.9
   N-Acetyl-D-mannosamine 6-phosphate <=> N-Acetyl-D-glucosamine 6-phosphate  (cytosol)

11. N-Acetylneuraminate lyase, EC 4.1.3.3
   N-Acetylneuraminate => N-Acetyl-D-mannosamine + Pyruvate  (cytosol)

12. N-acetyl-D-mannosamine kinase, EC 2.7.1.60
   N-Acetyl-D-mannosamine + ATP => N-Acetyl-D-mannosamine 6-phosphate + ADP + H+  (cytosol)

13. Alcohol dehydrogenase (methanol), EC 1.1.1.244
   Methanol + NAD+ <=> Formaldehyde + H+ + NADH  (cytosol)
   Genes: WP_068690703.1

14. Alcohol dehydrogenase (glycerol), EC 1.1.1.72
   D-Glyceraldehyde + H+ + NADH <=> Glycerol + NAD+  (cytosol)
   Genes: WP_068690843.1

15. L-fucose isomerase, EC 5.3.1.3
   D Arabinose <=> D-Ribulose  (cytosol)
   Genes: WP_068691423.1

16. Arginine deiminase, EC 3.5.3.6
   L-Arginine + H2O => L-Citrulline + Ammonium  (cytosol)
   Genes: WP_068689978.1

17. Acetyl-CoA:butyrate-CoA transferase, EC 2.8.3.8
   Acetyl-CoA + Butyrate (n-C4:0) => Acetate + Butanoyl-CoA  (cytosol)
   Genes: WP_021987073.1 and WP_021987082.1

18. 3,5-cyclic-nucleotide phosphodiesterase
   H2O + Cyclic diguanosine monophosphate => H+ + 5-Phosphoguanylyl(3->5)guanosine  (cytosol)
   Genes: WP_021986917.1 or WP_021988831.1 or WP_068689677.1

19. Cytidine hydrolase, EC 3.2.2.8
   Cytidine + H2O => Cytosine + D-Ribose  (cytosol)
   Genes: WP_021986631.1

20. Ribokinase, EC 2.7.1.15
   ATP + D-Ribose => ADP + H+ + Alpha-D-Ribose 5-phosphate  (cytosol)
   Genes: WP_068691974.1

21. Ribose 5-phosphate phosphatase
   H2O + Alpha-D-Ribose 5-phosphate => Phosphate + D-Ribose  (cytosol)
   Genes: WP_068692020.1

22. Deoxyribokinase, EC 2.7.1.15
   ATP + Deoxyribose => 2-Deoxy-D-ribose 5-phosphate + ADP + H+  (cytosol)
   Genes: WP_068691974.1

23. Deoxyribose-phosphate aldolase, EC 4.1.2.4
   2-Deoxy-D-ribose 5-phosphate => Acetaldehyde + Glyceraldehyde 3-phosphate  (cytosol)
   Genes: WP_021987781.1

24. Tagatose-bisphosphate aldolase, EC 4.1.2.40
   D-Tagatose 1,6-biphosphate <=> Dihydroxyacetone phosphate + Glyceraldehyde 3-phosphate  (cytosol)

25. Alkaline phosphatase, EC 3.1.3.2
   Dihydroxyacetone phosphate + H2O => Dihydroxyacetone + Phosphate  (cytosol)
   Genes: WP_082989265.1

26. Glycerol-3-phosphate dehydrogenase (NADP), EC 1.1.1.94
   Glycerol 3-phosphate + NADP+ <=> Dihydroxyacetone phosphate + H+ + NADPH  (cytosol)
   Genes: WP_021987592.1 or WP_068692367.1

27. D(-)-tartrate dehydratase, EC 4.2.1.81
   D-tartrate => H2O + Oxaloacetate  (cytosol)
   Genes: WP_021988582.1

28. Beta-fructofuranosidase, EC 3.2.1.26
   H2O + Sucrose 6-phosphate => D-Fructose + D-Glucose 6-phosphate  (cytosol)
   Genes: WP_082989287.1

29. Hexokinase (D-fructose:ATP), EC 2.7.1.4
   ATP + D-Fructose => ADP + D-Fructose 6-phosphate + H+  (cytosol)
   Genes: WP_021986815.1 or WP_068690531.1

30. D-fructose 6-phosphate phosphatase
   D-Fructose 6-phosphate + H2O => D-Fructose + Phosphate  (cytosol)
   Genes: WP_068692020.1

31. Mannose-6-phosphate isomerase, EC 5.3.1.8
   D-Mannose 6-phosphate <=> D-Fructose 6-phosphate  (cytosol)
   Genes: WP_021986865.1 or WP_068689676.1 or WP_068692169.1

32. Phosphoglucomutase, EC 5.4.2.5
   D-Glucose 1-phosphate <=> D-Glucose 6-phosphate  (cytosol)
   Genes: WP_021988790.1 or WP_082989345.1

33. Alpha,alpha-trehalose-phosphate synthase (UDP-forming), EC 2.4.1.15
   D-Glucose 6-phosphate + UDPglucose => H+ + Alpha,alpha'-Trehalose 6-phosphate + UDP  (cytosol)

34. Trehalose-6-phosphate hydrolase, EC 3.2.1.93
   H2O + Alpha,alpha'-Trehalose 6-phosphate => D-Glucose 6-phosphate + D-Glucose  (cytosol)
   Genes: WP_021988006.1 or WP_068690968.1

35. Glycerol-3-phosphatase, EC 3.1.3.21
   Glycerol 3-phosphate + H2O => Glycerol + Phosphate  (cytosol)
   Genes: WP_068692020.1

36. Glucosamine-6-phosphate deaminase, EC 3.5.99.6
   D-Glucosamine 6-phosphate + H2O => D-Fructose 6-phosphate + Ammonium  (cytosol)
   Genes: WP_068691606.1

37. A-galactosidase (melibiose), EC 3.2.1.22
   H2O + Melibiose => D-Galactose + D-Glucose  (cytosol)
   Genes: WP_068689939.1 or WP_082989275.1

38. Galactokinase, EC 2.7.1.6
   ATP + D-Galactose <=> ADP + Alpha-D-Galactose 1-phosphate + H+  (cytosol)
   Genes: WP_068690640.1

39. Galactitol-1-phosphate dehydrogenase, EC 1.1.1.251, 1.1.1.
   Galactitol 1-phosphate + NAD+ <=> H+ + NADH + D-Tagatose 6-phosphate  (cytosol)

40. Phosphofructokinase, EC 2.7.1.56
   ATP + D-Tagatose 6-phosphate => ADP + H+ + D-Tagatose 1,6-biphosphate  (cytosol)
   Genes: WP_021988402.1 or WP_068690632.1

41. Hydroxypyruvate reductase (NADH), EC 1.1.1.81
   H+ + Hydroxypyruvate + NADH => (R)-Glycerate + NAD+  (cytosol)
   Genes: WP_021986516.1 or WP_021988307.1

42. Acetyl-CoA:hexanoate-CoA transferase, EC 2.8.3.8
   Acetyl-CoA + Hexanoate (n-C6:0) => Acetate + Hexanoyl-CoA (n-C6:0CoA)  (cytosol)
   Genes: WP_021987073.1 and WP_021987082.1

43. B-galactosidase, EC 3.2.1.23
   H2O + Lactose => D-Galactose + D-Glucose  (cytosol)
   Genes: WP_068690354.1

44. B-galactosidase, EC 3.2.1.23
   H2O + Lactose => D-Galactose + D-Glucose  (periplasm)
   Genes: WP_082989299.1

45. Lactaldehyde dehydrogenase, EC 1.2.1.22
   H2O + L-Lactaldehyde + NAD+ => 2 H+ + L-Lactate + NADH  (cytosol)

46. Lacaldehyde reductase (S-propane-1,2-diol forming), EC 1.1.1.77
   H+ + L-Lactaldehyde + NADH <=> (S)-Propane-1,2-diol + NAD+  (cytosol)

47. Maltodextrin glucosidase (maltoheptaose), EC 3.2.1.20
   H2O + Maltoheptaose => D-Glucose + Maltohexaose  (cytosol)
   Genes: WP_068690968.1 or WP_082989275.1

48. Methylmalonyl-CoA mutase
   Succinyl-CoA => (S)-Methylmalonyl-CoA  (cytosol)
   Genes: WP_021989112.1

49. Methylmalonyl-CoA decarboxylase, EC 4.1.1.9
   H+ + (S)-Methylmalonyl-CoA => CO2 + Propanoyl-CoA  (cytosol)

50. Pyruvate synthase
   2-Oxobutanoate + CoA + Ferredoxin (oxidized form 4:2) <=> CO2 + H+ + Propanoyl-CoA + Ferredoxin (reduced form 4:2)  (cytosol)
   Genes: WP_009137182.1 and WP_021987089.1 and WP_021987091.1 and WP_068690831.1

51. 4-methyl-2-oxopentaoate dehydrogenase (ferredoxin)
   4-Methyl-2-oxopentanoate + CoA + Ferredoxin (oxidized form 4:2) <=> CO2 + H+ + Isovaleryl-CoA + Ferredoxin (reduced form 4:2)  (cytosol)
   Genes: WP_009137182.1 and WP_021987089.1 and WP_021987091.1 and WP_068690831.1

52. 3-methyl-2-oxobutanoate dehydrogenase (ferredoxin)
   3-Methyl-2-oxobutanoate + CoA + Ferredoxin (oxidized form 4:2) <=> CO2 + H+ + Isobutyryl-CoA + Ferredoxin (reduced form 4:2)  (cytosol)
   Genes: WP_009137182.1 and WP_021987089.1 and WP_021987091.1 and WP_068690831.1

53. 3-methyl-2-oxopentanoate dehydrogenase (ferredoxin)
   (S)-3-Methyl-2-oxopentanoate + CoA + Ferredoxin (oxidized form 4:2) <=> CO2 + H+ + 2-Methylbutanoyl-CoA + Ferredoxin (reduced form 4:2)  (cytosol)
   Genes: WP_009137182.1 and WP_021987089.1 and WP_021987091.1 and WP_068690831.1

54. Phosphate acetyltransferase, EC 2.3.1.8
   Phosphate + Propanoyl-CoA => CoA + Propanoyl phosphate  (cytosol)
   Genes: WP_021988750.1

55. Propionate kinase, EC 2.7.2.15
   ADP + Propanoyl phosphate <=> ATP + Propionate (n-C3:0)  (cytosol)
   Genes: WP_021988751.1

56. Acetate-CoA ligase (ADP-forming), EC 6.2.1.13
   ATP + CoA + Propionate (n-C3:0) => ADP + Phosphate + Propanoyl-CoA  (cytosol)

57. Methylmalonyl-CoA epimerase, EC 5.1.99.1
   (R)-Methylmalonyl-CoA <=> (S)-Methylmalonyl-CoA  (cytosol)
   Genes: WP_021986937.1

58. Methylmalonyl-CoA mutase, EC 5.4.99.2
   Succinyl-CoA => (R)-Methylmalonyl-CoA  (cytosol)
   Genes: WP_021989112.1 or (WP_021989112.1 and WP_021989113.1)

59. Phosphoglycolate phosphatase, EC 3.1.3.18
   2-Phosphoglycolate + H2O => Glycolate + Phosphate  (cytosol)
   Genes: WP_021987667.1 or WP_068690418.1 or WP_068690607.1

60. Glycolate oxidase
   2-Demethylmenaquinone 8 + Glycolate => 2-Demethylmenaquinol 8 + Glyoxylate  (cytosol)

61. Phosphomannomutase, EC 5.4.2.8
   D-Mannose 1-phosphate <=> D-Mannose 6-phosphate  (cytosol)
   Genes: WP_021988813.1 or WP_068688370.1 or WP_068692169.1

62. Mannose 6-phosphate phosphatase
   H2O + D-Mannose 6-phosphate => D-Mannose + Phosphate  (cytosol)
   Genes: WP_068692020.1

63. Hexokinase (D-mannose:ATP), EC 2.7.1.7
   ATP + D-Mannose => ADP + H+ + D-Mannose 6-phosphate  (cytosol)

64. Sucrose hydrolyzing enzyme, EC 3.2.1.48
   H2O + Sucrose => D-Fructose + D-Glucose  (cytosol)
   Genes: WP_068690968.1 or WP_082989287.1

65. UDPglucose 4-epimerase, EC 5.1.3.2
   UDPglucose <=> UDPgalactose  (cytosol)
   Genes: WP_021988463.1 or WP_068689906.1 or WP_068689923.1 or WP_068690873.1 or WP_068691069.1 or WP_082989326.1

66. Uridine hydrolase, EC 3.2.2.3
   H2O + Uridine => D-Ribose + Uracil  (cytosol)
   Genes: WP_021986631.1

67. Xylose isomerase, EC 5.3.1.5
   D-Xylose <=> D-Xylulose  (cytosol)

68. Xylulokinase, EC 2.7.1.17
   ATP + D-Xylulose => ADP + H+ + D-Xylulose 5-phosphate  (cytosol)

Genes: WP_068688559.1, WP_021989212.1, WP_021987073.1, WP_021987082.1, WP_068690703.1, WP_068690843.1, WP_082989265.1, WP_068691423.1, WP_068689978.1, WP_021986917.1, WP_021988831.1, WP_068689677.1, WP_021986631.1, WP_068691974.1, WP_021987781.1, WP_021988582.1, WP_068692020.1, WP_082989287.1, WP_021987592.1, WP_068692367.1, WP_068691606.1, WP_068690640.1, WP_068689939.1, WP_082989275.1, WP_021986815.1, WP_068690531.1, WP_021986516.1, WP_021988307.1, WP_068690354.1, WP_082989299.1, WP_021986865.1, WP_068689676.1, WP_068692169.1, WP_068690968.1, WP_068691363.1, WP_021986937.1, WP_021989112.1, WP_021989113.1, WP_021988006.1, WP_021988402.1, WP_068690632.1, WP_021987667.1, WP_068690418.1, WP_068690607.1, WP_021988790.1, WP_082989345.1, WP_021988813.1, WP_068688370.1, WP_009137182.1, WP_021987089.1, WP_021987091.1, WP_068690831.1, WP_021988751.1, WP_021988750.1, WP_021988463.1, WP_068689906.1, WP_068689923.1, WP_068690873.1, WP_068691069.1, WP_082989326.1